SRR9220458.asm1 (Gibbons-Lab/2021_microbiome_course_data): Vitamins and Cofactor Biosynthesis
Organism: an organism or community that the file does not name
7 reactions and 4 genes.
The model file names no subsystems; reactions are grouped by the subsystem or pathway that their identifiers have in BiGG, VMH, KEGG or MetaCyc, so a group may be only a fragment of its pathway.

1. Adenosylcobinamide-phosphate synthase, EC 6.3.1.10
   Adenosyl-cobyric acid + 1-Aminopropan-2-ol + ATP -> Adenosyl cobinamide + ADP + H+ + Phosphate  (cytosol)
   Genes: k141_445_19

2. Adenosylcobinamide-phosphate synthase, EC 6.3.1.10
   Adenosyl-cobyric acid + D-1-Aminopropan-2-ol O-phosphate + ATP -> Adenosyl cobinamide phosphate + ADP + H+ + Phosphate  (cytosol)
   Genes: k141_445_19

3. Hydroxymethylpyrimidine kinase (CTP)
   4-Amino-5-hydroxymethyl-2-methylpyrimidine + CTP -> 4-Amino-2-methyl-5-phosphomethylpyrimidine + CDP + H+  (cytosol)
   Genes: k141_38_3

4. Hydroxymethylpyrimidine kinase (UTP)
   4-Amino-5-hydroxymethyl-2-methylpyrimidine + UTP -> 4-Amino-2-methyl-5-phosphomethylpyrimidine + H+ + UDP  (cytosol)
   Genes: k141_38_3

5. Hydroxymethylpyrimidine kinase (GTP)
   4-Amino-5-hydroxymethyl-2-methylpyrimidine + GTP -> 4-Amino-2-methyl-5-phosphomethylpyrimidine + GDP + H+  (cytosol)
   Genes: k141_38_3

6. 5,10-methylenetetrahydrofolate reductase (FADH2), EC 1.7.99.5
   Flavin adenine dinucleotide reduced + H+ + 5,10-Methylenetetrahydrofolate -> 5-Methyltetrahydrofolate + Flavin adenine dinucleotide oxidized  (cytosol)
   Genes: k141_535_1

7. Phosphopantothenate-cysteine ligase, EC 6.3.2.5
   D-4'-Phosphopantothenate + CTP + L-Cysteine -> N-((R)-4-Phosphopantothenoyl)-L-cysteine + CDP + H+ + Phosphate  (cytosol)
   Genes: k141_445_9

Genes: k141_445_19, k141_38_3, k141_535_1, k141_445_9